iBsu1103 (SophiaSantos/DesignOptimizationMicrobialCommunities): Pentose and glucuronate interconversions
Organism: an organism or community that the file does not name
20 reactions.
The model file names no subsystems; reactions are grouped by the subsystem or pathway that their identifiers have in BiGG, VMH, KEGG or MetaCyc, so a group may be only a fragment of its pathway.

reaction | equation | compartment | EC | gene rule | PMID
D-Altronate:NAD+ 3-oxidoreductase | D-Altronate_C6H11O7 + NAD+_C21H26N7O14P2 <=> H+ + NADH_C21H27N7O14P2 + D-Tagaturonate_C6H9O7 | cytosol | 1.1.1.58 | - | -
D-Mannonate:NAD+ 5-oxidoreductase | NAD+_C21H26N7O14P2 + D-Mannonate_C6H11O7 <=> H+ + NADH_C21H27N7O14P2 + D-Fructuronate_C6H9O7 | cytosol | 1.1.1.57 | - | -
D-Glucuronate ketol-isomerase | D-Glucuronate_C6H9O7 <=> D-Fructuronate_C6H9O7 | cytosol | 5.3.1.12 | - | -
L-Arabitol:NAD+ 1-oxidoreductase | L-Arabitol + NAD+_C21H26N7O14P2 <=> L-Arabinose + H+ + NADH_C21H27N7O14P2 | cytosol | 1.1.1.21 | - | -
L-Arabinose ketol-isomerase | L-Arabinose <=> L-Ribulose | cytosol | 5.3.1.4 | - | -
ATP:L-ribulose 5-phosphotransferase | L-Ribulose + ATP_C10H13N5O13P3 <=> L-Ribulose 5-phosphate + ADP_C10H13N5O10P2 | cytosol | 2.7.1.16 | - | -
ATP:L-rhamnulose 1-phosphotransferase | ATP_C10H13N5O13P3 + L-Xylulose <=> ADP_C10H13N5O10P2 + L-Xylulose 1-phosphate | cytosol | 2.7.1.5 | - | -
ATP:D-ribulose 5-phosphotransferase | ATP_C10H13N5O13P3 + D-Ribulose <=> D-Ribulose 5-phosphate + ADP_C10H13N5O10P2 | cytosol | 2.7.1.16, 2.7.1.47 | - | -
ATP:D-xylulose 5-phosphotransferase | ATP_C10H13N5O13P3 + D-Xylulose <=> D-Xylulose 5-phosphate + ADP_C10H13N5O10P2 | cytosol | 2.7.1.17 | - | -
L-ribulose-5-phosphate 4-epimerase | L-Ribulose 5-phosphate <=> D-Xylulose 5-phosphate | cytosol | 5.1.3.4 | - | -
UDPglucose:NAD+ oxidoreductase | H2O_H2O + 2 NAD+_C21H26N7O14P2 + UDP-glucose_C15H22N2O17P2 <=> UDP-glucuronate_C15H19N2O18P2 + 3 H+ + 2 NADH_C21H27N7O14P2 | cytosol | 1.1.1.22 | - | -
2-Dehydro-3-deoxy-D-gluconate:NAD+ 5-oxidoreductase | 2-Dehydro-3-deoxy-D-gluconate_C6H9O6 + NAD+_C21H26N7O14P2 <=> H+ + NADH_C21H27N7O14P2 + (4S)-4,6-Dihydroxy-2,5-dioxohexanoate_C6H7O6 | cytosol | 1.1.1.125, 1.1.1.127 | - | -
5-Dehydro-4-deoxy-D-glucuronate ketol-isomerase | 5-Dehydro-4-deoxy-D-glucuronate_C6H7O6 <=> (4S)-4,6-Dihydroxy-2,5-dioxohexanoate_C6H7O6 | cytosol | 5.3.1.17 | - | -
D-Galacturonate ketol-isomerase | D-Galacturonate_C6H9O7 <=> D-Tagaturonate_C6H9O7 | cytosol | 5.3.1.12 | - | -
D-Xylose ketol-isomerase | D-Xylose <=> D-Xylulose | cytosol | 5.3.1.5 | - | -
D-Lyxose ketol-isomerase | D-Xylulose <=> D-Lyxose_C5H10O5 | cytosol | 5.3.1.15 | - | -
D-mannonate hydro-lyase | D-Mannonate_C6H11O7 => H2O_H2O + 2-Dehydro-3-deoxy-D-gluconate_C6H9O6 | cytosol | 4.2.1.8 | - | -
2,5-dioxopentanoate:NADP+ 5-oxidoreductase | NADP+_C21H26N7O17P3 + H2O_H2O + 2,5-Dioxopentanoate_C5H5O4 <=> 2 H+ + NADPH_C21H27N7O17P3 + 2-Oxoglutarate_C5H4O5 | cytosol | 1.2.1.26, 1.2.1.3 | - | -
UTP:alpha-D-glucose-1-phosphate uridylyltransferase | UTP_C9H12N2O15P3 + D-Glucose 1-phosphate <=> Pyrophosphate_H2O7P2 + UDP-glucose_C15H22N2O17P2 | cytosol | 2.7.7.9 | - | -
D-Altronate hydro-lyase | D-Altronate_C6H11O7 => H2O_H2O + 2-Dehydro-3-deoxy-D-gluconate_C6H9O6 | cytosol | 4.2.1.7 | - | -